Aflatoxin biosynthesis in Chlamydophila pneumoniae (strain LPCoLN)
Subsystem of Path2Models BMID000000142650, a genome-scale metabolic model of Chlamydophila pneumoniae (strain LPCoLN). It holds 1 reaction and 4 genes.
The model assigns no subsystems; reactions are grouped by the KEGG pathway of their KEGG reaction, so a group may be only a fragment of its pathway. Arrows are two-way because the pipeline did not curate directions.

1. Acetyl-CoA:carbon-dioxide ligase (ADP-forming), EC 6.4.1.2
   H(+) + malonyl-CoA(5-) + ADP + phosphate <=> acetyl-CoA(4-) + ATP + bicarbonate  (intracellular)
   Genes: CPK_ORF00562 or CPK_ORF00688 or CPK_ORF00689 or CPK_ORF00923

Genes: CPK_ORF00562, CPK_ORF00688, CPK_ORF00689, CPK_ORF00923